Organism: Saccharomyces cerevisiae
Category: Metabolic

## Description
The biosynthesis of cardiolipin (CL) begins in the endoplasmic reticulum. Glycerone phosphate interacts with an NADPH resulting in the release of NADP and glycerol 3-phosphate. Glycerol 3-phosphate reacts with glycerol-3-phosphate O-acyltransferase resulting in the release of 1-acyl-sn-glycerol 3-phosphate (lysophosphatidic acid or LysoPA). The resulting compound reacts with an acyl-CoA via lysophosphatidate acyltransferase, resulting in the release of a phosphatidic acid (PA or 1,2-diacyl-sn-glycerol 3-phosphate). Phosphatidic acid is transported to the mitochondrial outer membrane. Once in, it gets transported into the mitochondrial inner membrane. The phosphatidic acid reacts with cytidine triphosphate through a phosphatidate cytidyltransferase resulting in the release of a CDP-diacylglycerol (CDP-DG). The resulting compound reacts with a glycerol 3-phosphate through a CDP-diacylglycerol-glycerol-3-phosphate 3-phosphatidyltransferase resulting in the release of cytidine monophosphate and phosphatidylglycerophosphate (PGP). PGP reacts with phosphatidylglycerophosphatase GEP4 resulting in the release of phosphatidylglycerol (PG). PG reacts with a CDP-DG through a cardiolipin synthase resulting in the release of CL and cytidine monophosphate. Cardiolipin remodelling begins with the removal of an acyl chain to form 1-monolysocardiolipin (1-MLCL) via the lipase Cld1p. This is followed by the enzyme Taz1p transferring an acyl chain from a phospholipid (e.g. phosphatidylcholine) to reform cardiolipin.

## Proteins
Glycerol-3-phosphate O-acyltransferase 2 (GPT2, P36148); Glycerol-3-phosphate O-acyltransferase 1 (SCT1, P32784); acyl-CoA:lyso-phospholipid acyltransferase (ALE1, Q08548); Probable 1-acyl-sn-glycerol-3-phosphate acyltransferase (SLC1, P33333); Lipase 4 (TGL4, P36165); Lysophosphatidic acid:oleoyl-CoA acyltransferase 1 (LOA1, Q06508); Lipase 5 (TGL5, Q12043); CDP-diacylglycerol--glycerol-3-phosphate 3-phosphatidyltransferase (PGS1, P25578); Phosphatidate cytidylyltransferase, mitochondrial (TAM41, P53230); Phosphatidylglycerophosphatase GEP4, mitochondrial (GEP4, P38812); Protein UPS1, mitochondrial (UPS1, Q05776); Mitochondrial distribution and morphology protein 34 (MDM34, P53083); Phosphatidate cytidylyltransferase (CDS1, P38221); Mitochondrial distribution and morphology protein 35 (MDM35, O60200); Maintenance of mitochondrial morphology protein 1 (MMM1, P41800); Mitochondrial distribution and morphology protein 10 (MDM10, P18409); Mitochondrial distribution and morphology protein 12 (MDM12, Q92328); Cardiolipin synthase (CMP-forming) (CRD1, Q07560); lipase Cldp1 (CENPK1137D_3078, N1P9W4); transacylase Taz1p (CENPK1137D_1833, N1NWI7)

## Metabolites
(2E)-Hexadecenoyl-CoA; 1-MLCL(0:0/16:0/16:0/16:0); 1-palmitoylglycerol 3-phosphate; 2-MLCL(16:0/16:0/16:0/0:0); CDP-DG(12:0/15:1(11Z)); CDP-DG(18:1(9Z)/23:1(11Z)); CL(12:0/15:1(11Z)/18:1(9Z)/23:1(11Z)); Coenzyme A; Cytidine monophosphate; Cytidine triphosphate; Glycerol 3-phosphate; Glycerone phosphate; Hydrogen Ion; NADP; NADPH; PA(12:0/15:1(11Z)); PG(16:0/16:0); PGP(16:0/16:0); Palmityl-CoA; Phosphate; Pyrophosphate; Water

## Steps
1. Hydrogen Ion + Glycerone phosphate + NADPH => NADP + Glycerol 3-phosphate
2. (2E)-Hexadecenoyl-CoA + Glycerol 3-phosphate => Coenzyme A + 1-palmitoylglycerol 3-phosphate; catalysed by Glycerol-3-phosphate O-acyltransferase (GPT2, SCT1)
3. Palmityl-CoA + 1-palmitoylglycerol 3-phosphate => Coenzyme A + PA(12:0/15:1(11Z)); catalysed by oleoyl-CoA: lysophosphatidate acyltransferase (LOA1, ALE1, TGL4, SLC1, TGL5)
4. Transport: PA(12:0/15:1(11Z)) [Mitochondrial Outer Membrane] => PA(12:0/15:1(11Z)) [Inner Membrane]; transporter: Ups1/Mdm35p heterodimer (UPS1, MDM35)
5. Transport: PA(12:0/15:1(11Z)) [Endoplasmic Reticulum] => PA(12:0/15:1(11Z)) [Mitochondrial Outer Membrane]; transporter: ERMES COMPLEX (MMM1, MDM12, MDM10, MDM34)
6. Cytidine triphosphate + Hydrogen Ion + PA(12:0/15:1(11Z)) => CDP-DG(12:0/15:1(11Z)) + Pyrophosphate; catalysed by Phosphatidate cytidylyltransferase (CDS1, TAM41); EC 2.7.7.41
7. CDP-DG(12:0/15:1(11Z)) + Glycerol 3-phosphate => Cytidine monophosphate + PGP(16:0/16:0) + Hydrogen Ion; catalysed by CDP-diacylglycerol--glycerol-3-phosphate 3-phosphatidyltransferase (PGS1); EC 2.7.8.5
8. Water + PGP(16:0/16:0) => PG(16:0/16:0) + Phosphate; catalysed by Phosphatidylglycerophosphatase GEP4, mitochondrial (GEP4); EC 3.1.3.27
9. PG(16:0/16:0) + CDP-DG(18:1(9Z)/23:1(11Z)) => Cytidine monophosphate + Hydrogen Ion + CL(12:0/15:1(11Z)/18:1(9Z)/23:1(11Z)); catalysed by Cardiolipin synthase (CMP-forming) (CRD1); EC 2.7.8.41
10. CL(12:0/15:1(11Z)/18:1(9Z)/23:1(11Z)) => CL(12:0/15:1(11Z)/18:1(9Z)/23:1(11Z)) (the change is not specified)
11. CL(12:0/15:1(11Z)/18:1(9Z)/23:1(11Z)) => 1-MLCL(0:0/16:0/16:0/16:0); catalysed by lipase Cldp1 (CENPK1137D_3078)
12. 1-MLCL(0:0/16:0/16:0/16:0) => 2-MLCL(16:0/16:0/16:0/0:0)
13. 2-MLCL(16:0/16:0/16:0/0:0) => 2-MLCL(16:0/16:0/16:0/0:0) (the change is not specified)
14. 2-MLCL(16:0/16:0/16:0/0:0) => CL(12:0/15:1(11Z)/18:1(9Z)/23:1(11Z)); catalysed by transacylase Taz1p (CENPK1137D_1833)

Pathway: Cardiolipin Biosynthesis CL(12:0/15:1(11Z)/18:1(9Z)/23:1(11Z)) (SMP0006215, PW007013)